One subsystem of PlantCoreMetabolism v1.3.0 (Toepfer-Lab/Metabolic_Plasticity_C4), a genome-scale metabolic model of an organism or community that the file does not name: 18 reactions.

reaction | equation | compartment | EC | gene rule | PMID
3PGAREARR-RXN:Phosphoglycerate mutase | 3-Phosphoglycerate ⇌ 2-PG | plastid | 5.4.2.1 | - | -
2PGADEHYDRAT-RXN:Phosphopyruvate hydratase | 2-PG ⇌ H2O + PHOSPHO-ENOL-PYRUVATE | plastid | 4.2.1.11 | - | -
PEPDEPHOS-RXN:Pyruvate kinase | PHOSPHO-ENOL-PYRUVATE + 0.9 H+ + ADP → Pyruvate + ATP | plastid | 2.7.1.40 | - | -
2.7.1.90-RXN:Diphosphate--fructose-6-phosphate 1-phosphotransferase | FRUCTOSE-6P + PPi ⇌ 1.05 H+ + FRUCTOSE-16-DIPHOSPHATE + Pi | cytoplasm | 2.7.1.90 | - | -
F16ALDOLASE-RXN:Fructose-bisphosphate aldolase | FRUCTOSE-16-DIPHOSPHATE ⇌ DIHYDROXY-ACETONE-PHOSPHATE + Glyceraldehyde3-phosphate | cytoplasm | 4.1.2.13 | - | -
TRIOSEPISOMERIZATION-RXN:Triosephosphate isomerase | Glyceraldehyde3-phosphate ⇌ DIHYDROXY-ACETONE-PHOSPHATE | cytoplasm | 5.3.1.1 | - | -
GAPOXNPHOSPHN-RXN:Glyceraldehyde 3-phosphate dehydrogenase (phosphorylating) | Glyceraldehyde3-phosphate + NAD + Pi ⇌ 1.3 H+ + NADH + 1,3-Bisphospho-D-glycerate | cytoplasm | 1.2.1.12 | - | -
PHOSGLYPHOS-RXN:Phosphoglycerate kinase | 0.15 H+ + 3-Phosphoglycerate + ATP ⇌ 1,3-Bisphospho-D-glycerate + ADP | cytoplasm | 2.7.2.3 | - | -
1.2.1.9-RXN:Glyceraldehyde-3-phosphate dehydrogenase (NADP+) | NADP + H2O + Glyceraldehyde3-phosphate → 2 H+ + 3-Phosphoglycerate + NADPH | cytoplasm | 1.2.1.9 | - | -
3PGAREARR-RXN:Phosphoglycerate mutase | 3-Phosphoglycerate ⇌ 2-PG | cytoplasm | 5.4.2.1 | - | -
2PGADEHYDRAT-RXN:Phosphopyruvate hydratase | 2-PG ⇌ H2O + PHOSPHO-ENOL-PYRUVATE | cytoplasm | 4.2.1.11 | - | -
PEPDEPHOS-RXN:Pyruvate kinase | 0.85 H+ + PHOSPHO-ENOL-PYRUVATE + ADP → Pyruvate + ATP | cytoplasm | 2.7.1.40 | - | -
6PFRUCTPHOS-RXN:NIL | FRUCTOSE-6P + ATP → 0.85 H+ + FRUCTOSE-16-DIPHOSPHATE + ADP | cytoplasm | 2.7.1.11 | - | -
PHOSGLYPHOS-RXN:Phosphoglycerate kinase | 0.1 H+ + 3-Phosphoglycerate + ATP ⇌ 1,3-Bisphospho-D-glycerate + ADP | plastid | 2.7.2.3 | - | -
GAPOXNPHOSPHN-RXN:Glyceraldehyde 3-phosphate dehydrogenase (phosphorylating) | Glyceraldehyde3-phosphate + Pi + NAD ⇌ H+ + NADH + 1,3-Bisphospho-D-glycerate | plastid | 1.2.1.12 | - | -
6PFRUCTPHOS-RXN:NIL | FRUCTOSE-6P + ATP → 0.9 H+ + FRUCTOSE-16-DIPHOSPHATE + ADP | plastid | 2.7.1.11 | - | -
F16ALDOLASE-RXN:Fructose-bisphosphate aldolase | FRUCTOSE-16-DIPHOSPHATE ⇌ Glyceraldehyde3-phosphate + DIHYDROXY-ACETONE-PHOSPHATE | plastid | 4.1.2.13 | - | -
TRIOSEPISOMERIZATION-RXN:Triosephosphate isomerase | Glyceraldehyde3-phosphate ⇌ DIHYDROXY-ACETONE-PHOSPHATE | plastid | 5.3.1.1 | - | -

Subsystem: glycolysisIV(plantcytosol)